# Carbon fixation pathways in prokaryotes - Burkholderia ambifaria MC40-6
KEGG pathway bac00720
Organism: Burkholderia ambifaria MC40-6 (Prokaryotes > Bacteria > Betaproteobacteria > Burkholderia)
Derived from the reference map by orthology, which does not show that the pathway is active here.
Class: Metabolism > Energy metabolism

Phosphate acetyltransferase-acetate kinase pathway, acetyl-CoA => acetate (module M00579, complete in this genome):
(1) Acetyl-CoA <=> Acetyl phosphate. Acetyl-CoA + Orthophosphate <=> CoA + Acetyl phosphate (R00230, EC 2.3.1.8). Catalysed by phosphate acetyltransferase: BamMC406_4289.
(2) Acetyl phosphate <=> Acetate. ATP + Acetate <=> ADP + Acetyl phosphate (R00315, EC 2.7.2.1). Catalysed by acetate kinase: BamMC406_4284.

Reductive citrate cycle (Arnon-Buchanan cycle) (module M00173, partly present):
(1) Acetyl-CoA => Pyruvate. Reaction R01196 or R10866. No gene is listed for this step.
(2) Pyruvate => Phosphoenolpyruvate. ATP + Pyruvate + H2O <=> AMP + Phosphoenolpyruvate + Orthophosphate (R00199, EC 2.7.9.2). Catalysed by pyruvate, water dikinase: BamMC406_1904.
(3) Phosphoenolpyruvate => Oxaloacetate. Orthophosphate + Oxaloacetate <=> H2O + Phosphoenolpyruvate + CO2 (R00345, EC 4.1.1.31). Catalysed by phosphoenolpyruvate carboxylase: BamMC406_2335.
  Alternative to steps 2-3: Pyruvate => Oxaloacetate. ATP + Pyruvate + HCO3- <=> ADP + Orthophosphate + Oxaloacetate (R00344, EC 6.4.1.1). Catalysed by pyruvate carboxylase: BamMC406_5521.
(4) Oxaloacetate => (S)-Malate. (S)-Malate + NAD+ <=> Oxaloacetate + NADH + H+ (R00342, EC 1.1.1.37). Catalysed by malate dehydrogenase: BamMC406_3825, BamMC406_4642.
(5) (S)-Malate <=> Fumarate. (S)-Malate <=> Fumarate + H2O (R01082, EC 4.2.1.2). Catalysed by fumarate hydratase, class I: BamMC406_2112; fumarate hydratase, class II: BamMC406_0970.
(6) Fumarate <=> Succinate. Quinone + Succinate <=> Hydroquinone + Fumarate (R02164, EC 1.3.5.1). Catalysed by succinate dehydrogenase flavoprotein subunit: BamMC406_3829; succinate dehydrogenase iron-sulfur subunit: BamMC406_3830; succinate dehydrogenase cytochrome b subunit: BamMC406_3827; succinate dehydrogenase membrane anchor subunit: BamMC406_3828.
(7) Succinate => Succinyl-CoA. ATP + Succinate + CoA <=> ADP + Orthophosphate + Succinyl-CoA (R00405, EC 6.2.1.5). Catalysed by succinyl-CoA synthetase alpha subunit: BamMC406_2569; succinyl-CoA synthetase beta subunit: BamMC406_2570.
(8) Succinyl-CoA => 2-Oxoglutarate. Reaction R01197. No gene is listed for this step.
(9) 2-Oxoglutarate => Isocitrate. Isocitrate + NADP+ <=> 2-Oxoglutarate + CO2 + NADPH + H+ (R00267, EC 1.1.1.42). Catalysed by isocitrate dehydrogenase: BamMC406_2443, BamMC406_2442.
(10) Isocitrate => cis-Aconitate. Isocitrate <=> cis-Aconitate + H2O (R01900, EC 4.2.1.3). Catalysed by aconitate hydratase: BamMC406_3821; aconitate hydratase 2 / 2-methylisocitrate dehydratase: BamMC406_6450.
(11) cis-Aconitate => Citrate. Citrate <=> cis-Aconitate + H2O (R01325, EC 4.2.1.3). Catalysed by aconitate hydratase: BamMC406_3821; aconitate hydratase 2 / 2-methylisocitrate dehydratase: BamMC406_6450.
(12) Citrate => (3S)-Citryl-CoA. Reaction R01322. No gene is listed for this step.
(13) (3S)-Citryl-CoA => Oxaloacetate + Acetyl-CoA. Reaction R00354. No gene is listed for this step.

Further reactions:
  Acetyl-CoA => Malonyl-CoA. ATP + Acetyl-CoA + HCO3- <=> ADP + Orthophosphate + Malonyl-CoA (R00742, EC 6.4.1.2). Catalysed by acetyl-CoA carboxylase, biotin carboxylase subunit: BamMC406_0530; acetyl-CoA carboxylase carboxyl transferase subunit alpha: BamMC406_1981; acetyl-CoA carboxylase carboxyl transferase subunit beta: BamMC406_3856; acetyl-CoA carboxylase biotin carboxyl carrier protein: BamMC406_0531.
  3-Methylfumaryl-CoA => (3S)-Citramalyl-CoA. 3-Methylfumaryl-CoA + H2O <=> (3S)-Citramalyl-CoA (R09282, EC 4.2.1.153). Catalysed by 3-methylfumaryl-CoA hydratase: BamMC406_5975.
  Acetoacetyl-CoA => Acetyl-CoA. 2 Acetyl-CoA <=> CoA + Acetoacetyl-CoA (R00238, EC 2.3.1.16, 2.3.1.9). Catalysed by acetyl-CoA C-acetyltransferase: BamMC406_5725, BamMC406_5531, BamMC406_1701, BamMC406_2691, BamMC406_1822.
  10-Formyltetrahydrofolate => 5,10-Methenyltetrahydrofolate. 5,10-Methenyltetrahydrofolate + H2O <=> 10-Formyltetrahydrofolate + H+ (R01655, EC 3.5.4.9). Catalysed by methylenetetrahydrofolate dehydrogenase (NADP+) / methenyltetrahydrofolate cyclohydrolase: BamMC406_2050.
  5,10-Methenyltetrahydrofolate => 5,10-Methylenetetrahydrofolate. 5,10-Methylenetetrahydrofolate + NADP+ <=> 5,10-Methenyltetrahydrofolate + NADPH (R01220, EC 1.5.1.5). Catalysed by methylenetetrahydrofolate dehydrogenase (NADP+) / methenyltetrahydrofolate cyclohydrolase: BamMC406_2050.
  5,10-Methylenetetrahydrofolate => 5-Methyltetrahydrofolate. 5-Methyltetrahydrofolate + NAD+ <=> 5,10-Methylenetetrahydrofolate + NADH + H+ (R07168, EC 1.5.1.54). Catalysed by methylenetetrahydrofolate reductase (NADH): BamMC406_0201.
  Acetate => Acetyl-CoA. ATP + Acetate + CoA <=> AMP + Diphosphate + Acetyl-CoA (R00235, EC 6.2.1.1). Catalysed by acetyl-CoA synthetase: BamMC406_5727, BamMC406_5891, BamMC406_4903, BamMC406_1226, BamMC406_2109.

Modules complete in this genome:
  Phosphate acetyltransferase-acetate kinase pathway, acetyl-CoA => acetate (M00579)
